Inositol phosphate metabolism in Streptococcus pneumoniae 6901 05
Subsystem of AGORA2 Streptococcus pneumoniae 6901 05, a genome-scale metabolic model of Streptococcus pneumoniae 6901 05, version 2.01. It holds 3 reactions and 1 gene.

1. Myo-Inositol 1-Phosphatase, EC 3.1.3.25
   Water + 1D-myo-inositol 1-phosphate(2-) => myo-inositol + hydrogenphosphate  (cytosol)
   Genes: SPAR122_RS09470

2. Myo-Inositol 3-Phosphatase, EC 3.1.3.25
   Water + 1D-myo-inositol 3-phosphate(2-) => myo-inositol + hydrogenphosphate  (cytosol)
   Genes: SPAR122_RS09470

3. Myo-Inositol 4-Phosphatase, EC 3.1.3.25
   Water + 1D-myo-inositol 4-phosphate(2-) => myo-inositol + hydrogenphosphate  (cytosol)
   Genes: SPAR122_RS09470